starch degradation III in Prevotella sp.
Subsystem of Prevotella_sp._TF2-5_[PrespTF25_FD]-draft (thh32/MiMiC2), a genome-scale metabolic model of Prevotella sp.. It holds 8 reactions and 2 genes.

1. D-Ribose 1,5-phosphomutase (rxn00778_c0), EC 5.4.2.2, 2.7.5.1
   Ribose 1-phosphate <-> ribose-5-phosphate  (cytosol)
   Genes: scaffold00006_104575_103238

2. alpha-D-Hexose 1-phosphate 1,6-phosphomutase (rxn02379_c0), EC 5.4.2.2, 2.7.5.1
   alpha-D-Hexose 1-phosphate <-> alpha-D-Hexose 6-phosphate  (cytosol)
   Genes: scaffold00006_104575_103238

3. 1,4-alpha-D-Glucan:orthophosphate alpha-D-glucosyltransferase (rxn06096_c0), EC 2.4.1.1
   Phosphate + Starch -> Glucose-1-phosphate + Amylose  (cytosol)
   Genes: scaffold00006_191894_189396

4. alpha-D-Glucose 1-phosphate 1,6-phosphomutase (rxn00704_c0), EC 5.4.2.2, 2.7.5.1
   Glucose-1-phosphate <-> D-glucose-6-phosphate  (cytosol)
   Genes: scaffold00006_104575_103238

5. glycogen phosphorylase (rxn10363_c0), EC 2.4.1.1
   Phosphate + branching glycogen <-> Glucose-1-phosphate + glycogen(n-1)branch  (cytosol)
   Genes: scaffold00006_191894_189396

6. alpha-D-glucose 1,6-phosphomutase (rxn12204_c0), EC 5.4.2.2, 2.7.5.1
   Glucose-1-phosphate <-> beta-D-Glucose 6-phosphate  (cytosol)
   Genes: scaffold00006_104575_103238

7. D-Ribose 1,5-phosphomutase (rxn15115_c0), EC 5.4.2.2, 2.7.5.1
   Ribose 1-phosphate <-> alpha-D-Ribose 5-phosphate  (cytosol)
   Genes: scaffold00006_104575_103238

8. R06185 (rxn15594_c0), EC 2.4.1.1
   Phosphate + Dextrin -> Glucose-1-phosphate + Amylose  (cytosol)
   Genes: scaffold00006_191894_189396

Genes: scaffold00006_104575_103238, scaffold00006_191894_189396